One subsystem of 122 (SBRG/bigg_models), a genome-scale metabolic model of an organism or community that the file does not name: 51 reactions and 88 genes.

- 4 H+ [periplasm] + Phosphate [cytosol] + ADP [cytosol] ⇌ H2O [cytosol] + 3 H+ [cytosol] + ATP [cytosol]. ATP synthase (four protons for one ATP) (periplasm) (EC 3.6.3.14), encoded by ((EC042_4123 and EC042_4124 and EC042_4125) and (EC042_4118 and EC042_4119 and EC042_4120 and EC042_4121 and EC042_4122) and EC042_4126) or ((EC042_4123 and EC042_4124 and EC042_4125) and (EC042_4118 and EC042_4119 and EC042_4120 and EC042_4121 and EC042_4122)).
- gamma-butyrobetainyl-CoA + L-Carnitine ⇌ L-Carnitinyl-CoA + gamma-butyrobetaine in the cytosol. Gamma-butyrobetainyl-CoA: carnitine CoA transferase (EC 2.8.3.21), encoded by EC042_0040.
- L-Carnitinyl-CoA ⇌ D-carnitinyl-CoA in the cytosol. Carnitine-CoA racemase (EC 5.1.1), encoded by EC042_0038.
- crotonobetainyl-CoA + L-Carnitine ⇌ L-Carnitinyl-CoA + crotonobetaine in the cytosol. Crotonobetainyl-CoA: carnitine CoA transferase (EC 2.8.3.21), encoded by EC042_0040.
- L-Carnitinyl-CoA ⇌ H2O + crotonobetainyl-CoA in the cytosol. Carnityl-CoA dehydratse (EC 4.2.1.149), encoded by EC042_0038.
- CoA + crotonobetaine + ATP → Phosphate + crotonobetainyl-CoA + ADP in the cytosol. Crotonobetaine-CoA Ligase, encoded by EC042_0039.
- CoA + ATP + L-Carnitine → Phosphate + ADP + L-Carnitinyl-CoA in the cytosol. Carnitine-CoA Ligase, encoded by EC042_0039.
- CoA + D-Carnitine + ATP → Phosphate + D-carnitinyl-CoA + ADP in the cytosol. D-Carnitine-CoA Ligase, encoded by EC042_0039.
- 0.5 O2 [cytosol] + 2 H+ [cytosol] + Ubiquinol-8 [cytosol] → H2O [cytosol] + 2 H+ [periplasm] + Ubiquinone-8 [cytosol]. Cytochrome oxidase bd (ubiquinol-8: 2 protons) (periplasm), encoded by EC042_1063 and EC042_1064.
- Ubiquinol-8 [cytosol] + 4 H+ [cytosol] + 0.5 O2 [cytosol] → H2O [cytosol] + Ubiquinone-8 [cytosol] + 4 H+ [periplasm]. Cytochrome oxidase bo3 (ubiquinol-8: 4 protons) (periplasm), encoded by EC042_0467 and EC042_0468 and EC042_0469 and EC042_0470.
- Formate [periplasm] + 2 H+ [cytosol] + Ubiquinone-8 [cytosol] → CO2 [periplasm] + Ubiquinol-8 [cytosol] + H+ [periplasm]. Formate dehydrogenase (quinone-8) (periplasm), encoded by (EC042_4266 and EC042_4267 and EC042_1604) or (EC042_1604 and EC042_1607 and EC042_1608).
- Glycerol 3-phosphate + Ubiquinone-8 → Dihydroxyacetone phosphate + Ubiquinol-8 in the cytosol. Glycerol-3-phosphate dehydrogenase (ubiquinone-8), encoded by (EC042_2484 and EC042_2485 and EC042_2486) or EC042_3686.
- D-Glucose [periplasm] + H2O [periplasm] + Ubiquinone-8 [cytosol] → H+ [periplasm] + D-Gluconate [periplasm] + Ubiquinol-8 [cytosol]. Glucose dehydrogenase (ubiquinone-8 as acceptor) (periplasm), encoded by EC042_0123 or EC042_0928.
- 2 H+ [cytosol] + H2 [cytosol] + Ubiquinone-8 [cytosol] → 2 H+ [periplasm] + Ubiquinol-8 [cytosol]. Hydrogenase (ubiquinone-8: 2 protons) (periplasm), encoded by (EC042_1057 and EC042_1058 and EC042_1059) or (EC042_3284 and EC042_3285 and EC042_3286 and EC042_3287) or (EC042_2913 and EC042_2914 and EC042_2688 and EC042_2916 and EC042_2917 and EC042_2918).
- Ubiquinone-8 + L-Lactate → Ubiquinol-8 + Pyruvate in the cytosol. L-LACD2, encoded by EC042_3915 or (EC042_0340 and EC042_0341 and EC042_0342).
- H2O + Pyruvate + Ubiquinone-8 → Acetate + CO2 + Ubiquinol-8 in the cytosol. Pyruvate oxidase, encoded by EC042_0963.
- Ubiquinone-8 + D-Lactate → Pyruvate + Ubiquinol-8 in the cytosol. D-lactate dehydrogenase, encoded by EC042_2366.
- 4 H+ [cytosol] + Ubiquinone-8 [cytosol] + NADH [cytosol] → Ubiquinol-8 [cytosol] + NAD+ [cytosol] + 3 H+ [periplasm]. NADH dehydrogenase (ubiquinone-8 & 3 protons) (periplasm) (EC 1.6.5.3), encoded by EC042_2517 and EC042_2518 and EC042_2519 and EC042_2520 and EC042_2521 and EC042_2522 and EC042_2523 and EC042_2524 and EC042_2525 and EC042_2526 and EC042_2527 and EC042_2528 and EC042_2529.
- H+ + NADH + Ubiquinone-8 → Ubiquinol-8 + NAD+ in the cytosol. NADH dehydrogenase (ubiquinone-8 ), encoded by EC042_1179.
- H+ + NADPH + Ubiquinone-8 → Ubiquinol-8 + NADP+ in the cytosol. NADPH Quinone Reductase (Ubiquinone-8), encoded by EC042_3313.
- NADPH + NAD+ → NADP+ + NADH in the cytosol. NAD transhydrogenase (EC 1.6.1.1, 1.6.1.2, 1.6.1.3), encoded by EC042_4337 or (EC042_1770 and EC042_1771).
- 2 H+ [cytosol] + Ubiquinol-8 [cytosol] + Nitrate [cytosol] → H2O [cytosol] + 2 H+ [periplasm] + Ubiquinone-8 [cytosol] + Nitrite [cytosol]. Nitrate reductase (Ubiquinol-8) (periplasm), encoded by (EC042_1594 and EC042_1595 and EC042_1283 and EC042_1282) or (EC042_1282 and EC042_1283 and EC042_1284 and EC042_1285).
- Nitrite + 5 H+ + 3 NADH → 2 H2O + Ammonium + 3 NAD+ in the cytosol. Nitrite Reductase (NADH) (EC 1.7.1.15, 1.7.1.4), encoded by EC042_3627 and EC042_3628.
- ATP + Diphosphate ⇌ ADP + Inorganic triphosphate in the cytosol. PPK2r, encoded by EC042_2702.
- ATP + Phosphate ⇌ Diphosphate + ADP in the cytosol. PPKr, encoded by EC042_2702.
- 2 O2 + Ubiquinol-8 → 2 H+ + 2 Superoxide anion + Ubiquinone-8 in the cytosol. Quinol monooxygenase (Ubiquinol-8), encoded by EC042_3314.
- Succinate + Ubiquinone-8 → Ubiquinol-8 + Fumarate in the cytosol. Succinate dehydrogenase (irreversible), encoded by EC042_0739 and EC042_0740 and EC042_0741 and EC042_0742.
- 2 H+ [periplasm] + NADP+ [cytosol] + NADH [cytosol] → NADPH [cytosol] + 2 H+ [cytosol] + NAD+ [cytosol]. NAD(P) transhydrogenase (periplasm) (EC 1.6.1.1), encoded by EC042_1770 and EC042_1771.
- Oxidized thioredoxin + NADPH + H+ → Reduced thioredoxin + NADP+ in the cytosol. Thioredoxin reductase (NADPH) (EC 1.6.4.5, 1.8.1.9), encoded by (EC042_4158 and EC042_0980) or (EC042_0980 and EC042_2788).
- 0.5 O2 [cytosol] + 2 H+ [cytosol] + Menaquinol 8 [cytosol] → H2O [cytosol] + 2 H+ [periplasm] + Menaquinone 8 [cytosol]. Cytochrome oxidase bd (menaquinol-8: 2 protons) (periplasm), encoded by EC042_1063 and EC042_1064.
- Formate [periplasm] + 2 H+ [cytosol] + Menaquinone 8 [cytosol] → CO2 [periplasm] + Menaquinol 8 [cytosol] + H+ [periplasm]. Formate Dehydrogenase (menaquinone-8) (periplasm), encoded by (EC042_1604 and EC042_1607 and EC042_1608) or (EC042_4266 and EC042_4267 and EC042_1604).
- Menaquinol 8 + Dimethyl sulfoxide → H2O + Dimethyl sulfide + Menaquinone 8 in the cytosol. Dimethyl sulfoxide reductase (Menaquinol 8), encoded by EC042_0986 and EC042_0987 and EC042_0988.
- Menaquinone 8 + Glycerol 3-phosphate → Menaquinol 8 + Dihydroxyacetone phosphate in the cytosol. Glycerol-3-phosphate dehydrogenase (menaquinone-8), encoded by EC042_2484 and EC042_2485 and EC042_2486.
- 2 H+ [cytosol] + Menaquinol 8 [cytosol] + Nitrate [cytosol] → H2O [cytosol] + 2 H+ [periplasm] + Nitrite [cytosol] + Menaquinone 8 [cytosol]. Nitrate reductase (Menaquinol-8) (periplasm), encoded by (EC042_1594 and EC042_1595 and EC042_1283 and EC042_1282) or (EC042_1282 and EC042_1283 and EC042_1284 and EC042_1285).
- H2 [cytosol] + Menaquinone 8 [cytosol] + 2 H+ [cytosol] → Menaquinol 8 [cytosol] + 2 H+ [periplasm]. Hydrogenase (menaquinone8: 2 protons) (periplasm), encoded by (EC042_1057 and EC042_1058 and EC042_1059) or (EC042_3284 and EC042_3285 and EC042_3286 and EC042_3287).
- 2 O2 + Menaquinol 8 → 2 H+ + 2 Superoxide anion + Menaquinone 8 in the cytosol. Quinol monooxygenase (menaquinol 8), encoded by EC042_3314.
- L-Lactate + Menaquinone 8 → Pyruvate + Menaquinol 8 in the cytosol. L-LACD3, encoded by EC042_3915 or (EC042_0340 and EC042_0341 and EC042_0342).
- Menaquinol 8 + H+ + Trimethylamine N-oxide → H2O + trimethylamine + Menaquinone 8 in the cytosol. Trimethylamine N-oxide reductase (menaquinol 8), encoded by EC042_0986 and EC042_0987 and EC042_0988.
- H+ + NADH + Menaquinone 8 → Menaquinol 8 + NAD+ in the cytosol. NADH dehydrogenase (menaquinone-8 & 0 protons), encoded by EC042_1179.
- H+ [periplasm] + Trimethylamine N-oxide [periplasm] + Menaquinol 8 [cytosol] → Menaquinone 8 [cytosol] + trimethylamine [periplasm] + H2O [periplasm]. Trimethylamine N-oxide reductase (menaquinol 8) (periplasm), encoded by EC042_1072 and EC042_1073.
- 4 H+ [cytosol] + NADH [cytosol] + Menaquinone 8 [cytosol] → 3 H+ [periplasm] + Menaquinol 8 [cytosol] + NAD+ [cytosol]. NADH dehydrogenase (menaquinone-8 & 3 protons) (periplasm) (EC 1.6.5.3), encoded by EC042_2517 and EC042_2518 and EC042_2519 and EC042_2520 and EC042_2521 and EC042_2522 and EC042_2523 and EC042_2524 and EC042_2525 and EC042_2526 and EC042_2527 and EC042_2528 and EC042_2529.
- Dimethyl sulfoxide [periplasm] + Menaquinol 8 [cytosol] → Dimethyl sulfide [periplasm] + Menaquinone 8 [cytosol] + H2O [periplasm]. Dimethyl sulfoxide reductase (Menaquinol 8) (periplasm), no gene assigned.
- NADPH + H+ + Menaquinone 8 → Menaquinol 8 + NADP+ in the cytosol. NADPH Quinone Reductase (Menaquinone-8), encoded by EC042_3313.
- 2-Demethylmenaquinol 8 + Dimethyl sulfoxide → H2O + 2-Demethylmenaquinone 8 + Dimethyl sulfide in the cytosol. Dimethyl sulfoxide reductase (Demethylmenaquinol 8), encoded by EC042_0986 and EC042_0987 and EC042_0988.
- 2-Demethylmenaquinone 8 + Glycerol 3-phosphate → 2-Demethylmenaquinol 8 + Dihydroxyacetone phosphate in the cytosol. Glycerol-3-phosphate dehydrogenase (demethylmenaquinone-8) (EC 1.1.99.5), encoded by EC042_2484 and EC042_2485 and EC042_2486.
- 2-Demethylmenaquinol 8 + H+ + Trimethylamine N-oxide → H2O + 2-Demethylmenaquinone 8 + trimethylamine in the cytosol. Trimethylamine N-oxide reductase (demethylmenaquinol 8), encoded by EC042_0986 and EC042_0987 and EC042_0988.
- 2-Demethylmenaquinone 8 [cytosol] + H2 [cytosol] + 2 H+ [cytosol] → 2-Demethylmenaquinol 8 [cytosol] + 2 H+ [periplasm]. Hydrogenase (Demethylmenaquinone-8: 2 protons) (periplasm) (EC 1.18.99.1), encoded by (EC042_1057 and EC042_1058 and EC042_1059) or (EC042_3284 and EC042_3285 and EC042_3286 and EC042_3287).
- H+ [periplasm] + 2-Demethylmenaquinol 8 [cytosol] + Trimethylamine N-oxide [periplasm] → trimethylamine [periplasm] + H2O [periplasm] + 2-Demethylmenaquinone 8 [cytosol]. Trimethylamine N-oxide reductase (demethylmenaquinol 8) (periplasm), encoded by EC042_1072 and EC042_1073.
- 4 H+ [cytosol] + NADH [cytosol] + 2-Demethylmenaquinone 8 [cytosol] → 3 H+ [periplasm] + 2-Demethylmenaquinol 8 [cytosol] + NAD+ [cytosol]. NADH dehydrogenase (demethylmenaquinone-8 & 3 protons) (periplasm) (EC 1.6.5.3), encoded by EC042_2517 and EC042_2518 and EC042_2519 and EC042_2520 and EC042_2521 and EC042_2522 and EC042_2523 and EC042_2524 and EC042_2525 and EC042_2526 and EC042_2527 and EC042_2528 and EC042_2529.
- 2-Demethylmenaquinone 8 + H+ + NADH → 2-Demethylmenaquinol 8 + NAD+ in the cytosol. NADH dehydrogenase (demethylmenaquinone-8 & 0 protons), encoded by EC042_1179.
- NADPH + H+ + 2-Demethylmenaquinone 8 → NADP+ + 2-Demethylmenaquinol 8 in the cytosol. NADPH Quinone Reductase (2-Demethylmenaquinone-8), encoded by EC042_3313.

Genes: EC042_4123, EC042_4124, EC042_4125, EC042_4118, EC042_4119, EC042_4120, EC042_4121, EC042_4122, EC042_4126, EC042_0040, EC042_0039, EC042_0038, EC042_1063, EC042_1064, EC042_0467, EC042_0468, EC042_0469, EC042_0470, EC042_0986, EC042_0987, EC042_0988, EC042_4266, EC042_4267, EC042_1604, EC042_1607, EC042_1608, EC042_2484, EC042_2485, EC042_2486, EC042_3686, EC042_0123, EC042_0928, EC042_1057, EC042_1058, EC042_1059, EC042_3284, EC042_3285, EC042_3286, EC042_3287, EC042_2913, EC042_2914, EC042_2688, EC042_2916, EC042_2917, EC042_2918, EC042_3915, EC042_0340, EC042_0341, EC042_0342, EC042_2366, EC042_1179, EC042_2517, EC042_2518, EC042_2519, EC042_2520, EC042_2521, EC042_2522, EC042_2523, EC042_2524, EC042_2525, EC042_2526, EC042_2527, EC042_2528, EC042_2529, EC042_3313, EC042_4337, EC042_1770, EC042_1771, EC042_1594, EC042_1595, EC042_1283, EC042_1282, EC042_1284, EC042_1285, EC042_3627, EC042_3628, EC042_0963, EC042_2702, EC042_3314, EC042_0739, EC042_0740, EC042_0741, EC042_0742, EC042_1072, EC042_1073, EC042_4158, EC042_0980, EC042_2788

Subsystem: Oxidative Phosphorylation